Fatty acid synthesis in Bacillus thuringiensis Bt407
Subsystem of AGORA2 Bacillus thuringiensis Bt407, a genome-scale metabolic model of Bacillus thuringiensis Bt407, version 2.01. It holds 119 reactions and 22 genes.

1. 2-methylpropionyl-ACPmalonyl-[acyl-carrier-protein] C-acyltransferase (decarboxylating), EC 2.3.1.41
   2-methylpropionyl-ACP,isobutyryl-ACP + H+ + Malonyl-[acyl-carrier protein] -> 4-methyl-3-oxo-pentanoyl-ACP + acyl carrier protein + CO2  (cytosol)
   Genes: (BTB_RS29845 or BTB_RS06045) and BTB_RS06050

2. 4-methyl-3-oxo-pentanoyl-ACPNADP+ oxidoreductase, EC 1.1.1.100
   4-methyl-3-oxo-pentanoyl-ACP + H+ + NADPH <-> 4-methyl-3-hydroxy-pentanoyl-ACP + NADP+  (cytosol)
   Genes: BTB_RS09980 or BTB_RS30810 or BTB_RS17820 or BTB_RS23465 or BTB_RS19520 or BTB_RS05585 or BTB_RS20390

3. 3-methylbutanoyl-ACPmalonyl-[acyl-carrier-protein] C-acyltransferase (decarboxylating), EC 2.3.1.41
   3-methylbutanoyl-ACP,isovaleryl-ACP + H+ + Malonyl-[acyl-carrier protein] -> 5-methyl-3-oxo-hexanoyl-ACP + acyl carrier protein + CO2  (cytosol)
   Genes: (BTB_RS29845 or BTB_RS06045) and BTB_RS06050

4. 5-methyl-3-oxo-hexanoyl-ACPNADP+ oxidoreductase, EC 1.1.1.100
   5-methyl-3-oxo-hexanoyl-ACP + H+ + NADPH <-> 5-methyl-3-hydroxy-hexanoyl-ACP + NADP+  (cytosol)
   Genes: BTB_RS09980 or BTB_RS30810 or BTB_RS23465 or BTB_RS17820 or BTB_RS19520 or BTB_RS05585 or BTB_RS20390

5. 5-methyl-3-hydroxy-hexanoyl-ACP hydro-lyase, EC 4.2.1.59
   5-methyl-3-hydroxy-hexanoyl-ACP -> 5-methyl-trans-hex-2-enoyl-ACP + H2O  (cytosol)

6. 5-methyl-trans-hex-2-enoyl-ACPNAD+ oxidoreductase (A-specific), EC 1.3.1.9
   5-methyl-trans-hex-2-enoyl-ACP + H+ + NADH -> 5-methyl-hexanoyl-ACP + NAD+  (cytosol)
   Genes: BTB_RS06255

7. 5-methyl-hexanoyl-ACPmalonyl-[acyl-carrier-protein] C-acyltransferase (decarboxylating), EC 2.3.1.41
   5-methyl-hexanoyl-ACP + H+ + Malonyl-[acyl-carrier protein] -> 7-methyl-3-oxo-octanoyl-ACP + acyl carrier protein + CO2  (cytosol)
   Genes: (BTB_RS29845 or BTB_RS06045) and BTB_RS06050

8. 7-methyl-3-oxo-octanoyl-ACPNADP+ oxidoreductase, EC 1.1.1.100
   7-methyl-3-oxo-octanoyl-ACP + H+ + NADPH <-> 7-methyl-3-hydroxy-octanoyl-ACP + NADP+  (cytosol)
   Genes: BTB_RS23465 or BTB_RS17820 or BTB_RS09980 or BTB_RS30810 or BTB_RS05585 or BTB_RS20390 or BTB_RS19520

9. 7-methyl-3-hydroxy-octanoyl-ACP hydro-lyase, EC 4.2.1.59
   7-methyl-3-hydroxy-octanoyl-ACP -> 7-methyl-trans-oct-2-enoyl-ACP + H2O  (cytosol)

10. 7-methyl-trans-oct-2-enoyl-ACPNAD+ oxidoreductase (A-specific), EC 1.3.1.9
   7-methyl-trans-oct-2-enoyl-ACP + H+ + NADH -> 7-methyl-octanoyl-ACP + NAD+  (cytosol)
   Genes: BTB_RS06255

11. 7-methyl-octanoyl-ACPmalonyl-[acyl-carrier-protein] C-acyltransferase (decarboxylating), EC 2.3.1.41
   7-methyl-octanoyl-ACP + H+ + Malonyl-[acyl-carrier protein] -> 9-methyl-3-oxo-decanoyl-ACP + acyl carrier protein + CO2  (cytosol)
   Genes: BTB_RS06050 and (BTB_RS06045 or BTB_RS29845)

12. 9-methyl-3-oxo-decanoyl-ACPNADP+ oxidoreductase, EC 1.1.1.100
   9-methyl-3-oxo-decanoyl-ACP + H+ + NADPH <-> 9-methyl-3-hydroxy-decanoyl-ACP + NADP+  (cytosol)
   Genes: BTB_RS30810 or BTB_RS09980 or BTB_RS23465 or BTB_RS17820 or BTB_RS19520 or BTB_RS05585 or BTB_RS20390

13. 9-methyl-3-hydroxy-decanoyl-ACP hydro-lyase, EC 4.2.1.59
   9-methyl-3-hydroxy-decanoyl-ACP -> 9-methyl-trans-dec-2-enoyl-ACP + H2O  (cytosol)

14. 9-methyl-trans-dec-2-enoyl-ACPNAD+ oxidoreductase (A-specific), EC 1.3.1.9
   9-methyl-trans-dec-2-enoyl-ACP + H+ + NADH -> 9-methyl-decanoyl-ACP + NAD+  (cytosol)
   Genes: BTB_RS06255

15. 9-methyl-decanoyl-ACPmalonyl-[acyl-carrier-protein] C-acyltransferase (decarboxylating), EC 2.3.1.41
   9-methyl-decanoyl-ACP + H+ + Malonyl-[acyl-carrier protein] -> 11-methyl-3-oxo-dodecanoyl-ACP + acyl carrier protein + CO2  (cytosol)
   Genes: BTB_RS06050 and (BTB_RS06045 or BTB_RS29845)

16. 11-methyl-3-oxo-dodecanoyl-ACPNADP+ oxidoreductase, EC 1.1.1.100
   11-methyl-3-oxo-dodecanoyl-ACP + H+ + NADPH <-> 11-methyl-3-hydroxy-dodecanoyl-ACP + NADP+  (cytosol)
   Genes: BTB_RS09980 or BTB_RS30810 or BTB_RS23465 or BTB_RS17820 or BTB_RS19520 or BTB_RS20390 or BTB_RS05585

17. 11-methyl-3-hydroxy-dodecanoyl-ACP hydro-lyase, EC 4.2.1.59
   11-methyl-3-hydroxy-dodecanoyl-ACP -> 11-methyl-trans-dodec-2-enoyl-ACP + H2O  (cytosol)

18. 11-methyl-trans-dodec-2-enoyl-ACPNAD+ oxidoreductase (A-specific), EC 1.3.1.9
   11-methyl-trans-dodec-2-enoyl-ACP + H+ + NADH -> 11-methyl-dodecanoyl-ACP + NAD+  (cytosol)
   Genes: BTB_RS06255

19. 11-methyl-dodecanoyl-ACPmalonyl-[acyl-carrier-protein] C-acyltransferase (decarboxylating), EC 2.3.1.41
   11-methyl-dodecanoyl-ACP + H+ + Malonyl-[acyl-carrier protein] -> 13-methyl-3-oxo-tetra-decanoyl-ACP + acyl carrier protein + CO2  (cytosol)
   Genes: (BTB_RS29845 or BTB_RS06045) and BTB_RS06050

20. 13-methyl-3-oxo-tetra-decanoyl-ACPNADP+ oxidoreductase, EC 1.1.1.100
   13-methyl-3-oxo-tetra-decanoyl-ACP + H+ + NADPH <-> 13-methyl-3-hydroxy-tetra-decanoyl-ACP + NADP+  (cytosol)
   Genes: BTB_RS05585 or BTB_RS20390 or BTB_RS19520 or BTB_RS17820 or BTB_RS23465 or BTB_RS30810 or BTB_RS09980

21. 13-methyl-3-hydroxy-tetra-decanoyl-ACP hydro-lyase, EC 4.2.1.59
   13-methyl-3-hydroxy-tetra-decanoyl-ACP -> 13-methyl-trans-tetra-dec-2-enoyl-ACP + H2O  (cytosol)

22. 13-methyl-trans-tetra-dec-2-enoyl-ACPNAD+ oxidoreductase (A-specific), EC 1.3.1.9
   13-methyl-trans-tetra-dec-2-enoyl-ACP + H+ + NADH -> 13-methyl-tetra-decanoyl-ACP + NAD+  (cytosol)
   Genes: BTB_RS06255

23. 13-methyl-tetra-decanoyl-ACPmalonyl-[acyl-carrier-protein] C-acyltransferase (decarboxylating), EC 2.3.1.41
   13-methyl-tetra-decanoyl-ACP + H+ + Malonyl-[acyl-carrier protein] -> 15-methyl-3-oxo-hexa-decanoyl-ACP + acyl carrier protein + CO2  (cytosol)
   Genes: BTB_RS06050 and (BTB_RS06045 or BTB_RS29845)

24. 15-methyl-3-oxo-hexa-decanoyl-ACPNADP+ oxidoreductase, EC 1.1.1.100
   15-methyl-3-oxo-hexa-decanoyl-ACP + H+ + NADPH <-> 15-methyl-3-hydroxy-hexa-decanoyl-ACP + NADP+  (cytosol)
   Genes: BTB_RS17820 or BTB_RS23465 or BTB_RS09980 or BTB_RS30810 or BTB_RS20390 or BTB_RS05585 or BTB_RS19520

25. 15-methyl-3-hydroxy-hexa-decanoyl-ACP hydro-lyase, EC 4.2.1.59
   15-methyl-3-hydroxy-hexa-decanoyl-ACP -> 15-methyl-trans-hexa-dec-2-enoyl-ACP + H2O  (cytosol)

26. 15-methyl-trans-hexa-dec-2-enoyl-ACPNAD+ oxidoreductase (A-specific), EC 1.3.1.9
   15-methyl-trans-hexa-dec-2-enoyl-ACP + H+ + NADH -> 15-methyl-hexa-decanoyl-ACP + NAD+  (cytosol)
   Genes: BTB_RS06255

27. 4-methyl-3-oxo-hexanoyl-ACPmalonyl-[acyl-carrier-protein] C-acyltransferase (decarboxylating), EC 2.3.1.41
   2-methylbutanoyl-ACP,2-methylbutyryl-ACP + H+ + Malonyl-[acyl-carrier protein] -> 4-methyl-3-oxo-hexanoyl-ACP + acyl carrier protein + CO2  (cytosol)
   Genes: (BTB_RS06045 or BTB_RS29845) and BTB_RS06050

28. 4-methyl-3-oxo-hexanoyl-ACPNADP+ oxidoreductase, EC 1.1.1.100
   4-methyl-3-oxo-hexanoyl-ACP + H+ + NADPH <-> 4-methyl-3-hydroxy-hexanoyl-ACP + NADP+  (cytosol)
   Genes: BTB_RS20390 or BTB_RS05585 or BTB_RS19520 or BTB_RS23465 or BTB_RS17820 or BTB_RS30810 or BTB_RS09980

29. 4-methyl-3-hydroxy-hexanoyl-ACP hydro-lyase, EC 4.2.1.59
   4-methyl-3-hydroxy-hexanoyl-ACP -> 4-methyl-trans-hex-2-enoyl-ACP + H2O  (cytosol)

30. 4-methyl-trans-hex-2-enoyl-ACPNAD+ oxidoreductase (A-specific), EC 1.3.1.9
   4-methyl-trans-hex-2-enoyl-ACP + H+ + NADH -> 4-methyl-hexanoyl-ACP + NAD+  (cytosol)
   Genes: BTB_RS06255

31. 4-methyl-hexanoyl-ACPmalonyl-[acyl-carrier-protein] C-acyltransferase (decarboxylating), EC 2.3.1.41
   4-methyl-hexanoyl-ACP + H+ + Malonyl-[acyl-carrier protein] -> 6-methyl-3-oxo-octanoyl-ACP + acyl carrier protein + CO2  (cytosol)
   Genes: (BTB_RS06045 or BTB_RS29845) and BTB_RS06050

32. 6-methyl-3-oxo-octanoyl-ACPNADP+ oxidoreductase, EC 1.1.1.100
   6-methyl-3-oxo-octanoyl-ACP + H+ + NADPH <-> 6-methyl-3-hydroxy-octanoyl-ACP + NADP+  (cytosol)
   Genes: BTB_RS05585 or BTB_RS20390 or BTB_RS19520 or BTB_RS23465 or BTB_RS17820 or BTB_RS30810 or BTB_RS09980

33. 6-methyl-3-hydroxy-octanoyl-ACP hydro-lyase, EC 4.2.1.59
   6-methyl-3-hydroxy-octanoyl-ACP -> 6-methyl-trans-oct-2-enoyl-ACP + H2O  (cytosol)

34. 6-methyl-trans-oct-2-enoyl-ACPNAD+ oxidoreductase (A-specific), EC 1.3.1.9
   6-methyl-trans-oct-2-enoyl-ACP + H+ + NADH -> 6-methyl-octanoyl-ACP + NAD+  (cytosol)
   Genes: BTB_RS06255

35. 6-methyl-octanoyl-ACPmalonyl-[acyl-carrier-protein] C-acyltransferase (decarboxylating), EC 2.3.1.41
   6-methyl-octanoyl-ACP + H+ + Malonyl-[acyl-carrier protein] -> 8-methyl-3-oxo-decanoyl-ACP + acyl carrier protein + CO2  (cytosol)
   Genes: (BTB_RS06045 or BTB_RS29845) and BTB_RS06050

36. 8-methyl-3-oxo-decanoyl-ACPNADP+ oxidoreductase, EC 1.1.1.100
   8-methyl-3-oxo-decanoyl-ACP + H+ + NADPH <-> 8-methyl-3-hydroxy-decanoyl-ACP + NADP+  (cytosol)
   Genes: BTB_RS30810 or BTB_RS09980 or BTB_RS17820 or BTB_RS23465 or BTB_RS19520 or BTB_RS20390 or BTB_RS05585

37. 8-methyl-3-hydroxy-decanoyl-ACP hydro-lyase, EC 4.2.1.59
   8-methyl-3-hydroxy-decanoyl-ACP -> 8-methyl-trans-dec-2-enoyl-ACP + H2O  (cytosol)

38. 8-methyl-trans-dec-2-enoyl-ACPNAD+ oxidoreductase (A-specific), EC 1.3.1.9
   8-methyl-trans-dec-2-enoyl-ACP + H+ + NADH -> 8-methyl-decanoyl-ACP + NAD+  (cytosol)
   Genes: BTB_RS06255

39. 8-methyl-decanoyl-ACPmalonyl-[acyl-carrier-protein] C-acyltransferase (decarboxylating), EC 2.3.1.41
   8-methyl-decanoyl-ACP + H+ + Malonyl-[acyl-carrier protein] -> 10-methyl-3-oxo-dodecanoyl-ACP + acyl carrier protein + CO2  (cytosol)
   Genes: (BTB_RS29845 or BTB_RS06045) and BTB_RS06050

40. 10-methyl-3-oxo-dodecanoyl-ACPNADP+ oxidoreductase, EC 1.1.1.100
   10-methyl-3-oxo-dodecanoyl-ACP + H+ + NADPH <-> 10-methyl-3-hydroxy-dodecanoyl-ACP + NADP+  (cytosol)
   Genes: BTB_RS23465 or BTB_RS17820 or BTB_RS30810 or BTB_RS09980 or BTB_RS05585 or BTB_RS20390 or BTB_RS19520

41. 10-methyl-3-hydroxy-dodecanoyl-ACP hydro-lyase, EC 4.2.1.59
   10-methyl-3-hydroxy-dodecanoyl-ACP -> 10-methyl-trans-dodec-2-enoyl-ACP + H2O  (cytosol)

42. 10-methyl-trans-dodec-2-enoyl-ACPNAD+ oxidoreductase (A-specific), EC 1.3.1.9
   10-methyl-trans-dodec-2-enoyl-ACP + H+ + NADH -> 10-methyl-dodecanoyl-ACP + NAD+  (cytosol)
   Genes: BTB_RS06255

43. 10-methyl-dodecanoyl-ACPmalonyl-[acyl-carrier-protein] C-acyltransferase (decarboxylating), EC 2.3.1.41
   10-methyl-dodecanoyl-ACP + H+ + Malonyl-[acyl-carrier protein] -> 12-methyl-3-oxo-tetra-decanoyl-ACP + acyl carrier protein + CO2  (cytosol)
   Genes: (BTB_RS29845 or BTB_RS06045) and BTB_RS06050

44. 12-methyl-3-oxo-tetra-decanoyl-ACPNADP+ oxidoreductase, EC 1.1.1.100
   12-methyl-3-oxo-tetra-decanoyl-ACP + H+ + NADPH <-> 12-methyl-3-hydroxy-tetra-decanoyl-ACP + NADP+  (cytosol)
   Genes: BTB_RS19520 or BTB_RS20390 or BTB_RS05585 or BTB_RS30810 or BTB_RS09980 or BTB_RS17820 or BTB_RS23465

45. 12-methyl-3-hydroxy-tetra-decanoyl-ACP hydro-lyase, EC 4.2.1.59
   12-methyl-3-hydroxy-tetra-decanoyl-ACP -> 12-methyl-trans-tetra-dec-2-enoyl-ACP + H2O  (cytosol)

46. 12-methyl-trans-tetra-dec-2-enoyl-ACPNAD+ oxidoreductase (A-specific), EC 1.3.1.9
   12-methyl-trans-tetra-dec-2-enoyl-ACP + H+ + NADH -> 12-methyl-tetra-decanoyl-ACP + NAD+  (cytosol)
   Genes: BTB_RS06255

47. 12-methyl-tetra-decanoyl-ACPmalonyl-[acyl-carrier-protein] C-acyltransferase (decarboxylating), EC 2.3.1.41
   12-methyl-tetra-decanoyl-ACP + H+ + Malonyl-[acyl-carrier protein] -> 14-methyl-3-oxo-hexa-decanoyl-ACP + acyl carrier protein + CO2  (cytosol)
   Genes: BTB_RS06050 and (BTB_RS29845 or BTB_RS06045)

48. 14-methyl-3-oxo-hexa-decanoyl-ACPNADP+ oxidoreductase, EC 1.1.1.100
   14-methyl-3-oxo-hexa-decanoyl-ACP + H+ + NADPH <-> 14-methyl-3-hydroxy-hexa-decanoyl-ACP + NADP+  (cytosol)
   Genes: BTB_RS19520 or BTB_RS05585 or BTB_RS20390 or BTB_RS30810 or BTB_RS09980 or BTB_RS23465 or BTB_RS17820

49. 14-methyl-3-hydroxy-hexa-decanoyl-ACP hydro-lyase, EC 4.2.1.59
   14-methyl-3-hydroxy-hexa-decanoyl-ACP -> 14-methyl-trans-hexa-dec-2-enoyl-ACP + H2O  (cytosol)

50. 14-methyl-trans-hexa-dec-2-enoyl-ACPNAD+ oxidoreductase (A-specific), EC 1.3.1.9
   14-methyl-trans-hexa-dec-2-enoyl-ACP + H+ + NADH -> 14-methyl-hexa-decanoyl-ACP + NAD+  (cytosol)
   Genes: BTB_RS06255

51. enoyl-[acyl-carrier-protein] reductase (NADH) (n-C10:0), EC 1.3.1.9
   H+ + NADH + trans-Dec-2-enoyl-[acyl-carrier protein] -> Decanoyl-ACP (n-C10:0ACP) + NAD+  (cytosol)
   Genes: BTB_RS06255

52. 3-oxoacyl-[acyl-carrier-protein] synthase (n-C12:0), EC 2.3.1.41
   Decanoyl-ACP (n-C10:0ACP) + H+ + Malonyl-[acyl-carrier protein] -> 3-Oxododecanoyl-[acyl-carrier protein] + acyl carrier protein + CO2  (cytosol)
   Genes: (BTB_RS06045 or BTB_RS29845) and BTB_RS06050

53. 3-oxoacyl-[acyl-carrier-protein] reductase (n-C12:0), EC 1.1.1.100
   3-Oxododecanoyl-[acyl-carrier protein] + H+ + NADPH <-> (R)-3-Hydroxydodecanoyl-[acyl-carrier protein] + NADP+  (cytosol)
   Genes: BTB_RS09980 or BTB_RS30810 or BTB_RS17820 or BTB_RS23465 or BTB_RS19520 or BTB_RS05585 or BTB_RS20390

54. 10-methyl-trans-undec-2-enoyl-ACPNAD+ oxidoreductase (A-specific), EC 1.3.1.9
   10-methyl-trans-undec-2-enoyl-ACP + H+ + NADH -> 10-methyl-undecanoyl-ACP + NAD+  (cytosol)
   Genes: BTB_RS06255

55. 10-methyl-undecanoyl-ACPmalonyl-[acyl-carrier-protein] C-acyltransferase (decarboxylating), EC 2.3.1.41
   10-methyl-undecanoyl-ACP + H+ + Malonyl-[acyl-carrier protein] -> 12-methyl-3-oxo-tridecanoyl-ACP + acyl carrier protein + CO2  (cytosol)
   Genes: BTB_RS06050 and (BTB_RS06045 or BTB_RS29845)

56. 12-methyl-3-oxo-tridecanoyl-ACPNADP+ oxidoreductase, EC 1.1.1.100
   12-methyl-3-oxo-tridecanoyl-ACP + H+ + NADPH <-> 12-methyl-3-hydroxy-tridecanoyl-ACP + NADP+  (cytosol)
   Genes: BTB_RS19520 or BTB_RS05585 or BTB_RS20390 or BTB_RS30810 or BTB_RS09980 or BTB_RS23465 or BTB_RS17820

57. enoyl-[acyl-carrier-protein] reductase (NADH) (n-C12:0), EC 1.3.1.9
   H+ + NADH + trans-Dodec-2-enoyl-[acyl-carrier protein] -> Dodecanoyl-ACP (n-C12:0ACP) + NAD+  (cytosol)
   Genes: BTB_RS06255

58. 3-oxoacyl-[acyl-carrier-protein] synthase (n-C14:0), EC 2.3.1.41
   Dodecanoyl-ACP (n-C12:0ACP) + H+ + Malonyl-[acyl-carrier protein] -> 3-Oxotetradecanoyl-[acyl-carrier protein] + acyl carrier protein + CO2  (cytosol)
   Genes: (BTB_RS06045 or BTB_RS29845) and BTB_RS06050

59. 3-oxoacyl-[acyl-carrier-protein] reductase (n-C14:0), EC 1.1.1.100
   3-Oxotetradecanoyl-[acyl-carrier protein] + H+ + NADPH <-> (R)-3-Hydroxytetradecanoyl-[acyl-carrier protein] + NADP+  (cytosol)
   Genes: BTB_RS19520 or BTB_RS20390 or BTB_RS05585 or BTB_RS30810 or BTB_RS09980 or BTB_RS17820 or BTB_RS23465

60. 12-methyl-trans-tridec-2-enoyl-ACPNAD+ oxidoreductase (A-specific), EC 1.3.1.9
   12-methyl-trans-tridec-2-enoyl-ACP + H+ + NADH -> 12-methyl-tridecanoyl-ACP + NAD+  (cytosol)
   Genes: BTB_RS06255

61. 12-methyl-tridecanoyl-ACPmalonyl-[acyl-carrier-protein] C-acyltransferase (decarboxylating), EC 2.3.1.41
   12-methyl-tridecanoyl-ACP + H+ + Malonyl-[acyl-carrier protein] -> 14-methyl-3-oxo-pentadecanoyl-ACP + acyl carrier protein + CO2  (cytosol)
   Genes: (BTB_RS06045 or BTB_RS29845) and BTB_RS06050

62. 14-methyl-3-oxo-pentadecanoyl-ACPNADP+ oxidoreductase, EC 1.1.1.100
   14-methyl-3-oxo-pentadecanoyl-ACP + H+ + NADPH <-> 14-methyl-3-hydroxy-pentadecanoyl-ACP + NADP+  (cytosol)
   Genes: BTB_RS30810 or BTB_RS09980 or BTB_RS17820 or BTB_RS23465 or BTB_RS19520 or BTB_RS05585 or BTB_RS20390

63. enoyl-[acyl-carrier-protein] reductase (NADH) (n-C14:0), EC 1.3.1.9
   H+ + NADH + trans-Tetradec-2-enoyl-[acyl-carrier protein] -> Myristoyl-ACP (n-C14:0ACP) + NAD+  (cytosol)
   Genes: BTB_RS06255

64. 3-oxoacyl-[acyl-carrier-protein] synthase (n-C16:0), EC 2.3.1.41
   H+ + Malonyl-[acyl-carrier protein] + Myristoyl-ACP (n-C14:0ACP) -> 3-Oxohexadecanoyl-[acyl-carrier protein] + acyl carrier protein + CO2  (cytosol)
   Genes: BTB_RS06050 and (BTB_RS06045 or BTB_RS29845)

65. 3-oxoacyl-[acyl-carrier-protein] reductase (n-C16:0), EC 1.1.1.100
   3-Oxohexadecanoyl-[acyl-carrier protein] + H+ + NADPH <-> R-3-hydroxypalmitoyl-[acyl-carrier protein] + NADP+  (cytosol)
   Genes: BTB_RS30810 or BTB_RS09980 or BTB_RS17820 or BTB_RS23465 or BTB_RS19520 or BTB_RS20390 or BTB_RS05585

66. 14-methyl-trans-pentadec-2-enoyl-ACPNAD+ oxidoreductase (A-specific), EC 1.3.1.9
   14-methyl-trans-pentadec-2-enoyl-ACP + H+ + NADH -> 14-methyl-pentadecanoyl-ACP + NAD+  (cytosol)
   Genes: BTB_RS06255

67. enoyl-[acyl-carrier-protein] reductase (NADH) (n-C16:0), EC 1.3.1.9
   H+ + NADH + trans-Hexadec-2-enoyl-[acyl-carrier protein] -> NAD+ + Palmitoyl-ACP (n-C16:0ACP)  (cytosol)
   Genes: BTB_RS06255

68. 3-oxoacyl-[acyl-carrier-protein] synthase (n-C18:0), EC 2.3.1.41
   H+ + Malonyl-[acyl-carrier protein] + Palmitoyl-ACP (n-C16:0ACP) -> 3-Oxooctadecanoyl-[acyl-carrier protein] + acyl carrier protein + CO2  (cytosol)
   Genes: (BTB_RS29845 or BTB_RS06045) and BTB_RS06050

69. 3-oxoacyl-[acyl-carrier-protein] reductase (n-C18:0), EC 1.1.1.100
   3-Oxooctadecanoyl-[acyl-carrier protein] + H+ + NADPH <-> (R)-3-Hydroxyoctadecanoyl-[acyl-carrier protein] + NADP+  (cytosol)
   Genes: BTB_RS17820 or BTB_RS23465 or BTB_RS09980 or BTB_RS30810 or BTB_RS05585 or BTB_RS20390 or BTB_RS19520

70. enoyl-[acyl-carrier-protein] reductase (NADH) (n-C18:0), EC 1.3.1.9
   H+ + NADH + trans-octadec-2-enoyl-[acyl-carrier protein] -> NAD+ + Octadecanoyl-ACP (n-C18:0ACP)  (cytosol)
   Genes: BTB_RS06255

71. enoyl-[acyl-carrier-protein] reductase (NADH) (n-C4:0), EC 1.3.1.9
   But-2-enoyl-[acyl-carrier protein] + H+ + NADH -> Butyryl-ACP (n-C4:0ACP) + NAD+  (cytosol)
   Genes: BTB_RS06255

72. 3-oxoacyl-[acyl-carrier-protein] synthase (n-C6:0), EC 2.3.1.41
   Butyryl-ACP (n-C4:0ACP) + H+ + Malonyl-[acyl-carrier protein] -> 3-Oxohexanoyl-[acyl-carrier protein] + acyl carrier protein + CO2  (cytosol)
   Genes: (BTB_RS29845 or BTB_RS06045) and BTB_RS06050

73. 3-oxoacyl-[acyl-carrier-protein] reductase (n-C6:0), EC 1.1.1.100
   3-Oxohexanoyl-[acyl-carrier protein] + H+ + NADPH <-> (R)-3-Hydroxyhexanoyl-[acyl-carrier protein] + NADP+  (cytosol)
   Genes: BTB_RS19520 or BTB_RS05585 or BTB_RS20390 or BTB_RS09980 or BTB_RS30810 or BTB_RS17820 or BTB_RS23465

74. 4-methyl-trans-pent-2-enoyl-ACPNAD+ oxidoreductase (A-specific), EC 1.3.1.9
   4-methyl-trans-pent-2-enoyl-ACP + H+ + NADH -> 4-methyl-pentanoyl-ACP + NAD+  (cytosol)
   Genes: BTB_RS06255

75. 4-methyl-pentanoyl-ACPmalonyl-[acyl-carrier-protein] C-acyltransferase (decarboxylating), EC 2.3.1.41
   4-methyl-pentanoyl-ACP + H+ + Malonyl-[acyl-carrier protein] -> 6-methyl-3-oxo-heptanoyl-ACP + acyl carrier protein + CO2  (cytosol)
   Genes: BTB_RS06050 and (BTB_RS29845 or BTB_RS06045)

76. 6-methyl-3-oxo-heptanoyl-ACPNADP+ oxidoreductase, EC 1.1.1.100
   6-methyl-3-oxo-heptanoyl-ACP + H+ + NADPH <-> 6-methyl-3-hydroxy-heptanoyl-ACP + NADP+  (cytosol)
   Genes: BTB_RS30810 or BTB_RS09980 or BTB_RS23465 or BTB_RS17820 or BTB_RS19520 or BTB_RS05585 or BTB_RS20390

77. enoyl-[acyl-carrier-protein] reductase (NADH) (n-C6:0), EC 1.3.1.9
   H+ + NADH + trans-Hex-2-enoyl-[acyl-carrier protein] -> Hexanoyl-ACP (n-C6:0ACP) + NAD+  (cytosol)
   Genes: BTB_RS06255

78. 3-oxoacyl-[acyl-carrier-protein] synthase (n-C8:0), EC 2.3.1.41
   H+ + Hexanoyl-ACP (n-C6:0ACP) + Malonyl-[acyl-carrier protein] -> 3-Oxooctanoyl-[acyl-carrier protein] + acyl carrier protein + CO2  (cytosol)
   Genes: BTB_RS06050 and (BTB_RS06045 or BTB_RS29845)

79. 3-oxoacyl-[acyl-carrier-protein] reductase (n-C8:0), EC 1.1.1.100
   3-Oxooctanoyl-[acyl-carrier protein] + H+ + NADPH <-> (R)-3-Hydroxyoctanoyl-[acyl-carrier protein] + NADP+  (cytosol)
   Genes: BTB_RS20390 or BTB_RS05585 or BTB_RS19520 or BTB_RS17820 or BTB_RS23465 or BTB_RS09980 or BTB_RS30810

80. 6-methyl-trans-hept-2-enoyl-ACPNAD+ oxidoreductase (A-specific), EC 1.3.1.9
   6-methyl-trans-hept-2-enoyl-ACP + H+ + NADH -> 6-methyl-heptanoyl-ACP + NAD+  (cytosol)
   Genes: BTB_RS06255

81. 6-methyl-heptanoyl-ACPmalonyl-[acyl-carrier-protein] C-acyltransferase (decarboxylating), EC 2.3.1.41
   6-methyl-heptanoyl-ACP + H+ + Malonyl-[acyl-carrier protein] -> 8-methyl-3-oxo-nonanoyl-ACP + acyl carrier protein + CO2  (cytosol)
   Genes: (BTB_RS29845 or BTB_RS06045) and BTB_RS06050

82. 8-methyl-3-oxo-nonanoyl-ACPNADP+ oxidoreductase, EC 1.1.1.100
   8-methyl-3-oxo-nonanoyl-ACP + H+ + NADPH <-> 8-methyl-3-hydroxy-nonanoyl-ACP + NADP+  (cytosol)
   Genes: BTB_RS20390 or BTB_RS05585 or BTB_RS19520 or BTB_RS23465 or BTB_RS17820 or BTB_RS30810 or BTB_RS09980

83. enoyl-[acyl-carrier-protein] reductase (NADH) (n-C8:0), EC 1.3.1.9
   H+ + NADH + trans-Oct-2-enoyl-[acyl-carrier protein] -> NAD+ + Octanoyl-ACP (n-C8:0ACP)  (cytosol)
   Genes: BTB_RS06255

84. 3-oxoacyl-[acyl-carrier-protein] synthase (n-C10:0), EC 2.3.1.41
   H+ + Malonyl-[acyl-carrier protein] + Octanoyl-ACP (n-C8:0ACP) -> 3-Oxodecanoyl-[acyl-carrier protein] + acyl carrier protein + CO2  (cytosol)
   Genes: (BTB_RS29845 or BTB_RS06045) and BTB_RS06050

85. 3-oxoacyl-[acyl-carrier-protein] reductase (n-C10:0), EC 1.1.1.100
   3-Oxodecanoyl-[acyl-carrier protein] + H+ + NADPH <-> (R)-3-Hydroxydecanoyl-[acyl-carrier protein] + NADP+  (cytosol)
   Genes: BTB_RS23465 or BTB_RS17820 or BTB_RS09980 or BTB_RS30810 or BTB_RS05585 or BTB_RS20390 or BTB_RS19520

86. 8-methyl-trans-non-2-enoyl-ACPNAD+ oxidoreductase (A-specific), EC 1.3.1.9
   8-methyl-trans-non-2-enoyl-ACP + H+ + NADH -> 8-methyl-nonanoyl-ACP + NAD+  (cytosol)
   Genes: BTB_RS06255

87. 8-methyl-nonanoyl-ACPmalonyl-[acyl-carrier-protein] C-acyltransferase (decarboxylating), EC 2.3.1.41
   8-methyl-nonanoyl-ACP + H+ + Malonyl-[acyl-carrier protein] -> 10-methyl-3-oxo-undecanoyl-ACP + acyl carrier protein + CO2  (cytosol)
   Genes: (BTB_RS06045 or BTB_RS29845) and BTB_RS06050

88. 10-methyl-3-oxo-undecanoyl-ACPNADP+ oxidoreductase, EC 1.1.1.100
   10-methyl-3-oxo-undecanoyl-ACP + H+ + NADPH <-> 10-methyl-3-hydroxy-undecanoyl-ACP + NADP+  (cytosol)
   Genes: BTB_RS09980 or BTB_RS30810 or BTB_RS17820 or BTB_RS23465 or BTB_RS19520 or BTB_RS05585 or BTB_RS20390

89. 3-hydroxyacyl-CoA dehydratase (3-hydroxyisobutyryl-CoA), EC 4.2.1.17
   2-Methylprop-2-enoyl-CoA + H2O -> (S)-3-Hydroxyisobutyryl-CoA  (cytosol)
   Genes: BTB_RS22965

90. 3-hydroxyacyl-CoA ((R)-3-hydroxybutanoyl-CoA), EC 4.2.1.55
   (R)-3-hydroxybutanoyl-CoA(4-) <-> crotonoyl-CoA(4-) + H2O  (cytosol)
   Genes: BTB_RS06690 or BTB_RS04810

91. 3-hydroxyacyl-CoA dehydratase (3-hydroxybutanoyl-CoA), EC 4.2.1.17
   (S)-3-hydroxybutanoyl-CoA(4-) <-> crotonoyl-CoA(4-) + H2O  (cytosol)
   Genes: BTB_RS22965

92. 2-Methylprop-2-enoyl-CoA (2-Methylbut-2-enoyl-CoA), EC 4.2.1.17
   2-methylcrotonoyl-CoA(4-) + H2O <-> (2S,3S)-3-hydroxy-2-methylbutanoyl-CoA(4-)  (cytosol)
   Genes: BTB_RS22965 or BTB_RS25705

93. 3-hydroxyacyl-CoA dehydrogenase (2-Methylacetoacetyl-CoA), EC 1.1.1.35
   (2S,3S)-3-hydroxy-2-methylbutanoyl-CoA(4-) + NAD+ <-> 2-methylacetoacetyl-CoA(4-) + H+ + NADH  (cytosol)
   Genes: BTB_RS25705 and BTB_RS25705

94. Fatty-Acid- Coenzyme A Ligase (Tetradecanoate), EC 6.2.1.3
   ATP + CoA + tetradecanoate (n-C14:0) -> AMP + Diphosphate + Tetradecanoyl-CoA (n-C14:0CoA)  (cytosol)
   Genes: BTB_RS22975 or BTB_RS05715 or BTB_RS13950 or BTB_RS17115 or BTB_RS04770 or BTB_RS18195

95. C160 Fatty Acid Activation, EC 6.2.1.3
   ATP + CoA + Hexadecanoate (n-C16:0) -> AMP + Palmitoyl-CoA (n-C16:0CoA) + Diphosphate  (cytosol)
   Genes: (BTB_RS22975 or BTB_RS05715 or BTB_RS13950 or BTB_RS17115 or BTB_RS04770 or BTB_RS18195) or BTB_RS12730

96. Fatty-Acid- Coenzyme A Ligase (Hexadecenoate)
   ATP + CoA + Hexadecenoate (n-C16:1) <-> AMP + Hexadecenoyl-CoA (n-C16:1CoA) + Diphosphate  (cytosol)
   Genes: BTB_RS18195 or BTB_RS22975 or BTB_RS05715 or BTB_RS17115 or BTB_RS13950 or BTB_RS04770

97. C180 Fatty Acid Activation, EC 6.2.1.3
   ATP + CoA + octadecanoate (n-C18:0) -> AMP + Diphosphate + Stearoyl-CoA (n-C18:0CoA)  (cytosol)
   Genes: BTB_RS04770 or BTB_RS13950 or BTB_RS17115 or BTB_RS05715 or BTB_RS22975 or BTB_RS18195

98. C181 Fatty Acid Activation, EC 6.2.1.3
   ATP + CoA + octadecenoate (n-C18:1) -> AMP + Octadecenoyl-CoA (n-C18:1CoA) + Diphosphate  (cytosol)
   Genes: BTB_RS17115 or BTB_RS13950 or BTB_RS04770 or BTB_RS22975 or BTB_RS05715 or BTB_RS18195

99. fatty-acid--CoA ligase (ANTEISO15), EC 6.2.1.3
   ATP + CoA + Fatty acid (Anteiso-C15:0) <-> fa4coa,Anteiso-C15:0 CoA Anteisopentadecanoyl-CoA + AMP + Diphosphate  (cytosol)
   Genes: BTB_RS17115 or BTB_RS13950 or BTB_RS04770 or BTB_RS22975 or BTB_RS05715 or BTB_RS18195

100. fatty-acid--CoA ligase (ANTEISO17), EC 6.2.1.3
   ATP + CoA + Fatty acid (Anteiso-C17:0) <-> fa12coa,Anteiso-C17:0 CoA Anteisoheptadecanoyl-CoA + AMP + Diphosphate  (cytosol)
   Genes: BTB_RS18195 or BTB_RS05715 or BTB_RS22975 or BTB_RS04770 or BTB_RS13950 or BTB_RS17115

101. fatty-acid--CoA ligase (ISO14), EC 6.2.1.3
   ATP + CoA + Fatty acid (Iso-C14:0) <-> AMP + fa1coa,Iso-C14:0 CoA Isotetradecanoyl-CoA + Diphosphate  (cytosol)
   Genes: BTB_RS18195 or BTB_RS04770 or BTB_RS17115 or BTB_RS13950 or BTB_RS05715 or BTB_RS22975

102. fatty-acid--CoA ligase (ISO15), EC 6.2.1.3
   ATP + CoA + Fatty acid (Iso-C15:0) <-> AMP + fa3coa,Iso-C15:0 CoA Isopentadecanoyl-CoA + Diphosphate  (cytosol)
   Genes: BTB_RS05715 or BTB_RS22975 or BTB_RS04770 or BTB_RS17115 or BTB_RS13950 or BTB_RS18195

103. fatty-acid--CoA ligase (ISO16), EC 6.2.1.3
   ATP + CoA + Fatty acid (iso-C16:0) <-> AMP + fa6coa,Iso-C16:0 CoA Isohexadecanoyl-CoA + Diphosphate  (cytosol)
   Genes: BTB_RS18195 or BTB_RS13950 or BTB_RS17115 or BTB_RS04770 or BTB_RS22975 or BTB_RS05715

104. fatty-acid--CoA ligase (ISO17), EC 6.2.1.3
   ATP + CoA + Fatty acid (Iso-C17:0) <-> AMP + fa11coa, Iso-C17:0 CoA Isoheptadecanoyl-CoA + Diphosphate  (cytosol)
   Genes: BTB_RS18195 or BTB_RS13950 or BTB_RS17115 or BTB_RS04770 or BTB_RS22975 or BTB_RS05715

105. 3-hydroxyacyl-CoA dehydrogenase (acetoacetyl-CoA), EC 1.1.1.35
   Acetoacetyl-CoA + H+ + NADH <-> (S)-3-hydroxybutanoyl-CoA(4-) + NAD+  (cytosol)
   Genes: BTB_RS25705 and BTB_RS25705

106. 3-hydroxyacyl-CoA dehydrogenase (3-oxohexanoyl-CoA), EC 1.1.1.35
   3-Oxohexanoyl-CoA + H+ + NADH <-> (S)-3-Hydroxyhexanoyl-CoA + NAD+  (cytosol)
   Genes: BTB_RS25705 and BTB_RS25705

107. 3-hydroxyacyl-CoA dehydrogenase (3-oxooctanoyl-CoA), EC 1.1.1.35
   3-Oxooctanoyl-CoA + H+ + NADH <-> (S)-3-Hydroxyoctanoyl-CoA + NAD+  (cytosol)
   Genes: BTB_RS25705 and BTB_RS25705

108. 3-hydroxyacyl-CoA dehydratase (3-hydroxyoctanoyl-CoA), EC 4.2.1.17
   (S)-3-Hydroxyoctanoyl-CoA <-> H2O + trans-Oct-2-enoyl-CoA  (cytosol)
   Genes: BTB_RS22965

109. 3-hydroxyacyl-CoA dehydrogenase (3-oxodecanoyl-CoA), EC 1.1.1.35
   3-Oxodecanoyl-CoA + H+ + NADH <-> (S)-3-Hydroxydecanoyl-CoA + NAD+  (cytosol)
   Genes: BTB_RS25705 and BTB_RS25705

110. 3-hydroxyacyl-CoA dehydratase (3-hydroxydecanoyl-CoA), EC 4.2.1.17
   (S)-3-Hydroxydecanoyl-CoA <-> trans-Dec-2-enoyl-CoA + H2O  (cytosol)
   Genes: BTB_RS22965

111. 3-hydroxyacyl-CoA dehydrogenase (3-oxododecanoyl-CoA), EC 1.1.1.35
   3-Oxododecanoyl-CoA + H+ + NADH <-> (S)-3-Hydroxydodecanoyl-CoA + NAD+  (cytosol)
   Genes: BTB_RS25705 and BTB_RS25705

112. 3-hydroxyacyl-CoA dehydratase (3-hydroxydodecanoyl-CoA), EC 4.2.1.17
   (S)-3-Hydroxydodecanoyl-CoA <-> trans-Dodec-2-enoyl-CoA + H2O  (cytosol)
   Genes: BTB_RS22965

113. 3-hydroxyacyl-CoA dehydrogenase (3-oxotetradecanoyl-CoA), EC 1.1.1.35
   3-Oxotetradecanoyl-CoA + H+ + NADH <-> (S)-3-Hydroxytetradecanoyl-CoA + NAD+  (cytosol)
   Genes: BTB_RS25705 and BTB_RS25705

114. 3-hydroxyacyl-CoA dehydratase (3-hydroxytetradecanoyl-CoA), EC 4.2.1.17
   (S)-3-Hydroxytetradecanoyl-CoA <-> H2O + trans-Tetradec-2-enoyl-CoA  (cytosol)
   Genes: BTB_RS22965

115. 3-hydroxyacyl-CoA dehydrogenase (3-oxohexadecanoyl-CoA), EC 1.1.1.35
   3-oxopalmitoyl-CoA(4-) + H+ + NADH <-> (S)-3-Hydroxyhexadecanoyl-CoA + NAD+  (cytosol)
   Genes: BTB_RS25705 and BTB_RS25705

116. 3-hydroxyacyl-CoA dehydratase (3-hydroxyhexadecanoyl-CoA), EC 4.2.1.17
   (S)-3-Hydroxyhexadecanoyl-CoA <-> H2O + trans-Hexadec-2-enoyl-CoA  (cytosol)
   Genes: BTB_RS22965

117. 3-hydroxyadipyl-CoA dehydrogenase (NADH), EC 1.1.1.35
   (3S)-3-Hydroxyadipyl-CoA + NAD+ -> H+ + NADH + 3-Oxoadipyl-CoA  (cytosol)
   Genes: BTB_RS25705 and BTB_RS25705

118. beta-ketoacyl-ACP synthase, EC 2.3.1.41
   Acetyl-ACP + H+ + Malonyl-[acyl-carrier protein] -> acyl carrier protein + Acetoacetyl-ACP + CO2  (cytosol)
   Genes: BTB_RS06050 and (BTB_RS29845 or BTB_RS06045)

119. 3-oxoacyl-[acyl-carrier-protein] reductase (n-C4:0), EC 1.1.1.100
   Acetoacetyl-ACP + H+ + NADPH <-> (3R)-3-Hydroxyacyl-[acyl-carrier protein] + NADP+  (cytosol)
   Genes: BTB_RS17820 or BTB_RS23465 or BTB_RS09980 or BTB_RS30810 or BTB_RS20390 or BTB_RS05585 or BTB_RS19520